Lactobacillus_SEED_model (itsamit/Type-2-diabetes): Fructose and mannose metabolism
Organism: an organism or community that the file does not name
8 reactions and 9 genes.
The model file names no subsystems; reactions are grouped by the subsystem or pathway that their identifiers have in BiGG, VMH, KEGG or MetaCyc, so a group may be only a fragment of its pathway.

1. D allulose 6 phosphate 3 epimerase (rxn08118_c0), EC 5.1.3.-
   Allulose 6-phosphate <-> H+ + D-fructose-6-phosphate  (cytosol_0)
   Genes: fig|6666666.649842.peg.1692

2. ATP:6-deoxy-L-galactose 1-phosphotransferase (rxn02262_c0), EC 2.7.1.52
   ATP + L-Fucose <-> ADP + H+ + L-Fucose 1-phosphate  (cytosol_0)
   Genes: fig|6666666.649842.peg.1671

3. ATP:D-fructose 1-phosphotransferase (rxn00627_c0), EC 2.7.1.3
   ATP + D-Fructose <-> ADP + H+ + D-fructose-1-phosphate  (cytosol_0)
   Genes: fig|6666666.649842.peg.2314

4. ATP:D-fructose-1-phosphate 6-phosphotransferase (rxn01492_c0), EC 2.7.1.56
   ATP + D-fructose-1-phosphate <-> ADP + H+ + D-fructose-1,6-bisphosphate  (cytosol_0)
   Genes: (unknown gene and fig|6666666.649842.peg.1671) or fig|6666666.649842.peg.632

5. D-Fructose 1-phosphate D-glyceraldehyde-3-phosphate-lyase (rxn01870_c0), EC 4.1.2.13
   D-fructose-1-phosphate <-> Glycerone-phosphate + D-Glyceraldehyde  (cytosol_0)
   Genes: fig|6666666.649842.peg.30

6. L-Rhamnulose-1-phosphate lactaldehyde-lyase (rxn01621_c0), EC 4.1.2.19
   L-Rhamnulose 1-phosphate <-> Glycerone-phosphate + L-Lactaldehyde  (cytosol_0)
   Genes: fig|6666666.649842.peg.996

7. ATP:D-glyceraldehyde 3-phosphotransferase (rxn00780_c0), EC 2.7.1.28
   ATP + D-Glyceraldehyde <-> ADP + H+ + Glyceraldehyde3-phosphate  (cytosol_0)
   Genes: fig|6666666.649842.peg.1238 or fig|6666666.649842.peg.2237

8. D-Mannose 6-phosphate 1,6-phosphomutase (rxn01329_c0), EC 5.4.2.8
   D-mannose-6-phosphate <-> D-Mannose1-phosphate  (cytosol_0)
   Genes: fig|6666666.649842.peg.895